A KEGG organism pathway
Organism: Chlamydia trachomatis RC-J/953 (Prokaryotes > Bacteria > Chlamydiota > Chlamydia)
The steps and any description are KEGG's general ones. This genome's genes are matched to them by orthology.

[Reaction sequence 1 (genes listed for only part of it)]
1) GTP => 2,5-Diamino-6-(5-phospho-D-ribosylamino)pyrimidin-4(3H)-one. GTP + 4 H2O <=> Formate + 2,5-Diamino-6-(5-phospho-D-ribosylamino)pyrimidin-4(3H)-one + 2 Orthophosphate (R00425, EC 3.5.4.25). Catalysed by 3,4-dihydroxy 2-butanone 4-phosphate synthase / GTP cyclohydrolase II: CTRC953_03855.
2) 2,5-Diamino-6-(5-phospho-D-ribosylamino)pyrimidin-4(3H)-one => Dihydroneopterin phosphate. 2,5-Diamino-6-(5-phospho-D-ribosylamino)pyrimidin-4(3H)-one <=> Dihydroneopterin phosphate + H2O (R11072, EC 4.2.1.160). Catalysed by 2,5-diamino-6-(5-phospho-D-ribosylamino)pyrimidin-4(3H)-one isomerase/dehydratase: CTRC953_01680.
3) Dihydroneopterin phosphate => 7,8-Dihydroneopterin. Reaction R04621. No gene is listed for this step.
4) 7,8-Dihydroneopterin => 6-(Hydroxymethyl)-7,8-dihydropterin. 7,8-Dihydroneopterin <=> Glycolaldehyde + 6-(Hydroxymethyl)-7,8-dihydropterin (R03504, EC 4.1.2.25). Catalysed by 7,8-dihydroneopterin aldolase/epimerase/oxygenase: CTRC953_03225.
5) 6-(Hydroxymethyl)-7,8-dihydropterin => 6-Hydroxymethyl-7,8-dihydropterin diphosphate. ATP + 6-(Hydroxymethyl)-7,8-dihydropterin <=> AMP + 6-Hydroxymethyl-7,8-dihydropterin diphosphate (R03503, EC 2.7.6.3). Catalysed by 2-amino-4-hydroxy-6-hydroxymethyldihydropteridine diphosphokinase / dihydropteroate synthase: CTRC953_03220.
6) From the product of step 4: 6-(Hydroxymethyl)-7,8-dihydropterin => Dihydropteroate. 6-(Hydroxymethyl)-7,8-dihydropterin + 4-Aminobenzoate <=> Dihydropteroate + H2O (R03066, EC 2.5.1.15). Catalysed by 2-amino-4-hydroxy-6-hydroxymethyldihydropteridine diphosphokinase / dihydropteroate synthase: CTRC953_03220.
7) From the product of step 5: 6-Hydroxymethyl-7,8-dihydropterin diphosphate => Dihydropteroate. 6-Hydroxymethyl-7,8-dihydropterin diphosphate + 4-Aminobenzoate <=> Diphosphate + Dihydropteroate (R03067, EC 2.5.1.15). Catalysed by 2-amino-4-hydroxy-6-hydroxymethyldihydropteridine diphosphokinase / dihydropteroate synthase: CTRC953_03220.
8) Dihydropteroate => Dihydrofolate. ATP + Dihydropteroate + L-Glutamate <=> ADP + Orthophosphate + Dihydrofolate (R02237, EC 6.3.2.12, 6.3.2.17). Catalysed by dihydrofolate synthase / folylpolyglutamate synthase: CTRC953_03210.
9) Dihydrofolate <=> Tetrahydrofolate. Tetrahydrofolate + NAD+ <=> Dihydrofolate + NADH + H+ (R00936, EC 1.5.1.3). Catalysed by dihydrofolate reductase: CTRC953_03215. Alternatively: Tetrahydrofolate + NADP+ <=> Dihydrofolate + NADPH + H+ (R00939, EC 1.5.1.3). Catalysed by dihydrofolate reductase: CTRC953_03215.

[Further reactions]
7,8-Dihydroneopterin => 7,8-Dihydroxanthopterin. 7,8-Dihydroneopterin + Oxygen <=> 7,8-Dihydroxanthopterin + Formate + Glycolaldehyde (R11037, EC 1.13.11.81). Catalysed by 7,8-dihydroneopterin aldolase/epimerase/oxygenase: CTRC953_03225.
7,8-Dihydroneopterin <=> 7,8-Dihydromonapterin (R11073, EC 5.1.99.8). Catalysed by 7,8-dihydroneopterin aldolase/epimerase/oxygenase: CTRC953_03225.
Dihydrofolate <=> Folate. Dihydrofolate + NAD+ <=> Folate + NADH + H+ (R02235, EC 1.5.1.3). Catalysed by dihydrofolate reductase: CTRC953_03215.
Folate => Tetrahydrofolate. Tetrahydrofolate + 2 NAD+ <=> Folate + 2 NADH + 2 H+ (R00937, EC 1.5.1.3). Catalysed by dihydrofolate reductase: CTRC953_03215.
Tetrahydrofolate <=> THF-L-glutamate. ATP + Tetrahydrofolate + L-Glutamate <=> ADP + Orthophosphate + THF-L-glutamate (R00942, EC 6.3.2.17). Catalysed by dihydrofolate synthase / folylpolyglutamate synthase: CTRC953_03210.
Folate => Tetrahydrofolate. Tetrahydrofolate + 2 NADP+ <=> Folate + 2 NADPH + 2 H+ (R00940, EC 1.5.1.3). Catalysed by dihydrofolate reductase: CTRC953_03215.
Dihydrofolate <=> Folate. Dihydrofolate + NADP+ <=> Folate + NADPH + H+ (R02236, EC 1.5.1.3). Catalysed by dihydrofolate reductase: CTRC953_03215.
7,8-Dihydrobiopterin => Tetrahydrobiopterin. Tetrahydrobiopterin + NADP+ <=> 7,8-Dihydrobiopterin + NADPH + H+ (R11765, EC 1.5.1.3). Catalysed by dihydrofolate reductase: CTRC953_03215.
THF-polyglutamate <=> THF-polyglutamate. ATP + THF-polyglutamate(n) + L-Glutamate <=> ADP + Orthophosphate + THF-polyglutamate(n+1) (R04241, EC 6.3.2.17). Catalysed by dihydrofolate synthase / folylpolyglutamate synthase: CTRC953_03210.

Name of this pathway: Folate biosynthesis - Chlamydia trachomatis RC-J/953
KEGG pathway cthj00790
Class: Metabolism > Metabolism of cofactors and vitamins

[Modules complete in this genome]
Tetrahydrofolate biosynthesis, mediated by ribA and trpF, GTP => THF (M00840)
